Benzoate degradation - Paenibacillus polymyxa SC2
KEGG pathway ppm00362
Organism: Paenibacillus polymyxa SC2 (Prokaryotes > Bacteria > Bacilli > Paenibacillus)
Derived from the reference map by orthology, which does not show that the pathway is active here.
Class: Metabolism > Xenobiotics biodegradation and metabolism

Reactions:
- Catechol => 2-Hydroxymuconate semialdehyde. Catechol + Oxygen <=> 2-Hydroxymuconate semialdehyde (R00816, EC 1.13.11.2). Catalysed by catechol 2,3-dioxygenase: yfiE (PPSC2_13095).
- 2-Carboxy-2,5-dihydro-5-oxofuran-2-acetate <=> 2-Oxo-2,3-dihydrofuran-5-acetate. 2-Carboxy-2,5-dihydro-5-oxofuran-2-acetate <=> 2-Oxo-2,3-dihydrofuran-5-acetate + CO2 (R03470, EC 4.1.1.44). Catalysed by 4-carboxymuconolactone decarboxylase: yphJ (PPSC2_08475).
- (S)-3-Hydroxybutanoyl-CoA => Acetoacetyl-CoA. (S)-3-Hydroxybutanoyl-CoA + NADP+ <=> Acetoacetyl-CoA + NADPH + H+ (R01976, EC 1.1.1.157). Catalysed by 3-hydroxybutyryl-CoA dehydrogenase: hbd2 (PPSC2_14380).
- Acetoacetyl-CoA => Acetyl-CoA. 2 Acetyl-CoA <=> CoA + Acetoacetyl-CoA (R00238, EC 2.3.1.9). Catalysed by acetyl-CoA C-acetyltransferase: atoB (PPSC2_06060).
- 3-Sulfocatechol => 2-Hydroxymuconate. 3-Sulfocatechol + Oxygen + H2O <=> 2-Hydroxymuconate + Sulfite (R07795, EC 1.13.11.2). Catalysed by catechol 2,3-dioxygenase: yfiE.
